# Oxidative phosphorylation - Anaplasma phagocytophilum HZ2
KEGG pathway apy00190
Organism: Anaplasma phagocytophilum HZ2 (Prokaryotes > Bacteria > Alphaproteobacteria > Anaplasma)
The steps and any description are KEGG's general ones. This genome's genes are matched to them by orthology.
Class: Metabolism > Energy metabolism

[Reactions]
  Succinate + Quinone => Fumarate + Hydroquinone. Quinone + Succinate <=> Hydroquinone + Fumarate (R02164, EC 1.3.5.1). Catalysed by succinate dehydrogenase flavoprotein subunit: YYU_00775, YYU_00790; succinate dehydrogenase iron-sulfur subunit: sdhB (YYU_00780), sdhB (YYU_00795); succinate dehydrogenase cytochrome b subunit: YYU_04580; succinate dehydrogenase membrane anchor subunit: YYU_04575.
  Ubiquinone + NADH + H+ => Ubiquinol + NAD+. Ubiquinone + NADH + H+ + 4 H+ <=> Ubiquinol + NAD+ + 4 H+ (R11945, EC 7.1.1.2). Catalysed by NADH-quinone oxidoreductase subunit A: YYU_02510; NADH-quinone oxidoreductase subunit B: YYU_02515; NADH-quinone oxidoreductase subunit C: YYU_02520; NADH-quinone oxidoreductase subunit D: YYU_03450; NADH-quinone oxidoreductase subunit E: YYU_03445; NADH-quinone oxidoreductase subunit F: YYU_02105; NADH-quinone oxidoreductase subunit G: YYU_03365; NADH-quinone oxidoreductase subunit H: YYU_03360; NADH-quinone oxidoreductase subunit I: YYU_03730; NADH-quinone oxidoreductase subunit J: YYU_02120; NADH-quinone oxidoreductase subunit K: YYU_02125; NADH-quinone oxidoreductase subunit L: YYU_02130; NADH-quinone oxidoreductase subunit M: YYU_02135; NADH-quinone oxidoreductase subunit N: YYU_02140.

[Other genes on the map]
  YYU_01950: ubiquinol-cytochrome C reductase [K00411; EC 7.1.1.8]
  YYU_01955: cytochrome B [K00412]
  YYU_01960: cytochrome C [K00413]
  YYU_04990: protoheme IX farnesyltransferase [K02257; EC 2.5.1.141]
  YYU_00095: cytochrome C oxidase subunit III [K02276; EC 7.1.1.9]
  YYU_04985: cytochrome C oxidase subunit I [K02274; EC 7.1.1.9]
  YYU_04980: cytochrome C oxidase subunit II [K02275; EC 7.1.1.9]
  YYU_05305: cytochrome C oxidase assembly protein [K02258]
  YYU_00620: heme A synthase [K02259; EC 1.17.99.9]
  YYU_00885: cytochrome C [K08738]
  YYU_06180: F0F1 ATP synthase subunit alpha [K02111; EC 7.1.2.2, 7.2.2.1]
  YYU_02420: F0F1 ATP synthase subunit beta [K02112; EC 7.1.2.2, 7.2.2.1]
  YYU_03345: ATP synthase subunit gamma [K02115]
  YYU_03780: hypothetical protein [K02115]
  YYU_06185: ATP synthase subunit delta [K02113]
  YYU_02415: hypothetical protein [K02114]
  YYU_05500: F0F1 ATP synthase subunit A [K02108]
  YYU_05485: hypothetical protein [K02109]
  YYU_05490: hypothetical protein [K02109]
  YYU_05495: F0F1 ATP synthase subunit C [K02110]
  YYU_05060: inorganic pyrophosphatase [K01507; EC 3.6.1.1]

[Modules complete in this genome]
  NADH:quinone oxidoreductase, prokaryotes (M00144)
  Succinate dehydrogenase, prokaryotes (M00149)
  Cytochrome bc1 complex respiratory unit (M00151)
  Cytochrome c oxidase, prokaryotes (M00155)
  F-type ATPase, prokaryotes and chloroplasts (M00157)
